One subsystem of Path2Models BMID000000141792, a genome-scale metabolic model of Rhodococcus equi (strain 103S): 1 reaction and 7 genes.
The model assigns no subsystems; reactions are grouped by the KEGG pathway of their KEGG reaction, so a group may be only a fragment of its pathway. Arrows are two-way because the pipeline did not curate directions.

reaction | equation | compartment | EC | gene rule | PMID
R08034 | 2,4-Diamino-6-nitrotoluene ⇌ 2,4-Diamino-6-hydroxylaminotoluene | intracellular | 1.12.7.2, 1.12.99.6, 1.2.7.1, 1.2.7.4, 1.2.99.2, 2.1.1.245 | REQ_30440 or REQ_30450 or REQ_30460 or REQ_32080 or REQ_32090 or REQ_41800 or REQ_41810 | -

Subsystem: Nitrotoluene degradation